# Cardiolipin Biosynthesis CL(8:0/12:0/i-17:0/i-24:0) (SMP0305348)

Organism: Mus musculus
Category: Metabolite Pathway / Metabolic

## Description
Cardiolipin (CL) is an important component of the inner mitochondrial membrane where it constitutes about 20% of the total lipid composition. It is essential for the optimal function of numerous enzymes that are involved in mitochondrial energy metabolism (Wikipedia). Cardiolipin biosynthesis occurs mainly in the mitochondria, but there also exists an alternative synthesis route for CDP-diacylglycerol that takes place in the endoplasmic reticulum. This second route may supplement this pathway. All membrane-localized enzymes are coloured dark green in the image. First, dihydroxyacetone phosphate (or glycerone phosphate) from glycolysis is used by the cytosolic enzyme glycerol-3-phosphate dehydrogenase [NAD(+)] to synthesize sn-glycerol 3-phosphate. Second, the mitochondrial outer membrane enzyme glycerol-3-phosphate acyltransferase esterifies an acyl-group to the sn-1 position of sn-glycerol 3-phosphate to form 1-acyl-sn-glycerol 3-phosphate (lysophosphatidic acid or LPA). Third, the enzyme 1-acyl-sn-glycerol-3-phosphate acyltransferase converts LPA into phosphatidic acid (PA or 1,2-diacyl-sn-glycerol 3-phosphate) by esterifying an acyl-group to the sn-2 position of the glycerol backbone. PA is then transferred to the inner mitochondrial membrane to continue cardiolipin synthesis. Fourth, magnesium-dependent phosphatidate cytidylyltransferase catalyzes the conversion of PA into CDP-diacylglycerol. Fifth, CDP-diacylglycerol--glycerol-3-phosphate 3-phosphatidyltransferase synthesizes phosphatidylglycerophosphate (PGP). Sixth, phosphatidylglycerophosphatase and protein-tyrosine phosphatase dephosphorylates PGP to form phosphatidylglycerol (PG). Last, cardiolipin synthase catalyzes the synthesis of cardiolipin by transferring a phosphatidyl group from a second CDP-diacylglycerol to PG. It requires a divalent metal cation cofactor.

## References
PMID 3027100, PMID 3755721, PMID 3015943, PMID 1721057, PMID 16682971, PMID 16141072